One subsystem of Helicobacter pylori 26695 (Tharos-ux/miscoto_tp), a genome-scale metabolic model of Helicobacter pylori 26695: 4 reactions and 5 genes.

- 4 proton [cytosol] + 0.5 O2 [cytosol] + Ubiquinol-8 [cytosol] → Water [cytosol] + 4 proton [extracellular] + Ubiquinone-8 [cytosol]. Cytochrome Cbb3 oxidase (Ubiquinol) (EC 1.10.3.10), no gene assigned.
- 2 proton + 0.5 O2 + 2 Ferrocytochrome C → Water + 2 Ferricytochrome c in the cytosol. cytochrome-c oxidase (2 protons) (EC 1.9.3.1), encoded by 0000000.0.peg.153 and 0000000.0.peg.154 and 0000000.0.peg.155 and 0000000.0.peg.156.
- 4 proton [cytosol] + 0.5 O2 [cytosol] + Menaquinol 8 [cytosol] → Water [cytosol] + 4 proton [extracellular] + Menaquinone 8 [cytosol]. Cytochrome oxidase, proton pump (Menaquinol) (EC 1.10.3.12), no gene assigned.
- Water + Diphosphate → proton + 2 hydrogenphosphate in the cytosol. inorganic diphosphatase (EC 3.6.1.1), encoded by 0000000.0.peg.649.

Subsystem: Oxidative phosphorylation